DNA replication - Sphingobium sp. JS3065
KEGG pathway spjs03030
Organism: Sphingobium sp. JS3065 (Prokaryotes > Bacteria > Alphaproteobacteria > Sphingobium)
The steps and any description are KEGG's general ones. This genome's genes are matched to them by orthology.
Only part of this genome's gene assignments is listed here.
Class: Genetic Information Processing > Replication and repair

Genes:
- ligA (NUH86_02800): DNA ligase (NAD+) [K01972; EC 6.5.1.2]
- dnaG (NUH86_01680): DNA primase [K02316; EC 2.7.7.101]
- dnaG (NUH86_07275): DNA primase [K02316; EC 2.7.7.101]
- polA (NUH86_11445): DNA polymerase I [K02335; EC 2.7.7.7]
- dnaE (NUH86_05715): DNA polymerase III subunit alpha [K02337; EC 2.7.7.7]
- dnaN (NUH86_01650): DNA polymerase III subunit beta [K02338; EC 2.7.7.7]
- dnaN (NUH86_11820): DNA polymerase III subunit beta [K02338; EC 2.7.7.7]
- NUH86_06085: AAA family ATPase [K02341; EC 2.7.7.7]
- NUH86_06895: DNA polymerase III subunit gamma/tau [K02343; EC 2.7.7.7]
- rnhA (NUH86_10520): ribonuclease HI [K03469; EC 3.1.26.4]
